One subsystem of The Consensus Genome-Scale Metabolic Model of Yeast (hongzhonglu/digital_cell_course), a genome-scale metabolic model of Saccharomyces cerevisiae S288C: 15 reactions and 20 genes.

1. citrate to cis-aconitate(3-), cytoplasmic, EC 4.2.1.3
   citrate ⇌ cis-aconitate + H2O  (cytoplasm)
   Genes: ACO1
   Evidence: PMID 15975908

2. cis-aconitate(3-) to isocitrate, EC 4.2.1.3
   cis-aconitate + H2O ⇌ isocitrate  (cytoplasm)
   Genes: ACO1
   Evidence: PMID 15975908

3. isocitrate dehydrogenase (NADP), EC 1.1.1.42
   isocitrate + NADP(+) ⇌ 2-oxoglutarate + carbon dioxide + NADPH  (cytoplasm)
   Genes: IDP2
   Evidence: PMID 9175438

4. fumarase, cytoplasmic, EC 4.2.1.2
   fumarate + H2O ⇌ (S)-malate  (cytoplasm)
   Genes: FUM1
   Evidence: PMID 11585823, 20231875

5. malate dehydrogenase, cytoplasmic, EC 1.1.1.37
   (S)-malate + NAD ⇌ H+ + NADH + oxaloacetate  (cytoplasm)
   Genes: MDH2
   Evidence: PMID 11914276

6. malate dehydrogenase, EC 1.1.1.37
   (S)-malate + NAD ⇌ H+ + NADH + oxaloacetate  (mitochondrion)
   Genes: MDH1
   Evidence: PMID 9175438

7. citrate synthase, EC 2.3.3.1
   acetyl-CoA + H2O + oxaloacetate → citrate + coenzyme A + H+  (mitochondrion)
   Genes: CIT1 or CIT3
   Evidence: PMID 9140965

8. citrate to cis-aconitate(3-), EC 4.2.1.3
   citrate ⇌ cis-aconitate + H2O  (mitochondrion)
   Genes: ACO1
   Evidence: PMID 21623372

9. cis-aconitate(3-) to isocitrate, EC 4.2.1.3
   cis-aconitate + H2O ⇌ isocitrate  (mitochondrion)
   Genes: ACO1
   Evidence: PMID 21623372

10. isocitrate dehydrogenase, EC 1.1.1.42
   isocitrate + NADP(+) → 2-oxoglutarate + carbon dioxide + NADPH  (mitochondrion)
   Genes: IDP1
   Evidence: PMID 1989987, 8099357

11. oxoglutarate dehydrogenase (lipoamide), EC 1.2.4.2, 1.8.1.4, 2.3.1.61
   2-oxoglutarate + H+ + lipoamide → carbon dioxide + S(8)-succinyldihydrolipoamide  (mitochondrion)
   Genes: (KGD2 and LPD1 and KGD1 and KGD4) or (KGD2 and LPD1 and KGD1)
   Evidence: PMID 10224250

12. oxoglutarate dehydrogenase (dihydrolipoamide S-succinyltransferase), EC 1.2.4.2, 1.8.1.4, 2.3.1.61
   coenzyme A + S(8)-succinyldihydrolipoamide → dihydrolipoamide + succinyl-CoA  (mitochondrion)
   Genes: (KGD2 and LPD1 and KGD1 and KGD4) or (KGD2 and LPD1 and KGD1)
   Evidence: PMID 2178788

13. malate dehydrogenase, peroxisomal, EC 1.1.1.37
   (S)-malate + NAD ⇌ H+ + NADH + oxaloacetate  (peroxisome)
   Genes: MDH3
   Evidence: PMID 9175438

14. citrate synthase, peroxisomal, EC 2.3.3.16
   acetyl-CoA + H2O + oxaloacetate → citrate + coenzyme A + H+  (peroxisome)
   Genes: CIT2
   Evidence: PMID 10587442

15. succinate dehydrogenase (ubiquinone-6), EC 1.3.5.1
   succinate + ubiquinone-6 ⇌ fumarate + ubiquinol-6  (mitochondrion)
   Genes: (SDH4 and SDH9 and SDH3 and SDH2) or (SDH4 and SDH3 and SDH1 and SDH2) or (SHH4 and SDH9 and SDH3 and SDH2)
   Evidence: PMID 9929002

Subsystem: Citrate cycle (TCA cycle)